Path2Models BMID000000141094: Reactions with no subsystem (part 1 of 8)
Organism: Burkholderia cepacia (strain J2315 / LMG 16656)
1025 reactions and 943 genes.

1. R05062, EC 1.1.2.8, 1.1.99.8
   prop-2-ynal + pyrroloquinoline quinol(3-) ⇌ prop-2-yn-1-ol + pyrroloquinoline quinone  (intracellular)
   Genes: BCAM2368
   KEGG R05062

2. Cystathionine L-homocysteine-lyase (deaminating), EC 4.4.1.8
   H2O + cystathionine ⇌ homocysteine zwitterion + NH4(+) + pyruvate  (intracellular)
   Genes: BCAL1853 or BCAM0463
   KEGG R01285

3. MNXR49238_i, EC 1.4.5.-
   NH4(+) + pyruvate + an electron-transfer-related quinol ⇌ D-alanine zwitterion + H2O + an electron-transfer-related quinone  (intracellular)
   Genes: MetaCyc_GJI4_314_MONOMER

4. MNXR49865_i, EC 1.1.5.3
   glycerone phosphate + an electron-transfer-related quinol ⇌ an electron-transfer-related quinone + sn-glycerol 3-phosphate(2-)  (intracellular)
   Genes: MetaCyc_GJI4_4729_MONOMER or MetaCyc_GJI4_952_MONOMER

5. MNXR62325_i, EC 1.4.5.1
   H2O + an electron-transfer-related quinone + a D-amino acid ⇌ NH4(+) + a 2-oxocarboxylate + an electron-transfer-related quinol  (intracellular)
   Genes: MetaCyc_GJI4_2023_MONOMER

6. 2-oxo-acid carboxy-lyase (aldehyde-forming), EC 4.1.1.1
   H(+) + a 2-oxocarboxylate ⇌ CO(2) + aldehyde  (intracellular)
   Genes: MetaCyc_GJI4_5026_MONOMER or MetaCyc_GJI4_1951_MONOMER or MetaCyc_GJI4_2422_MONOMER
   KEGG R00636

7. MNXR37387_i, EC 1.1.2.8
   a primary alcohol + 2 an oxidized cytochrome c550 ⇌ aldehyde + 2 a reduced cytochrome c550  (intracellular)
   Genes: MetaCyc_GJI4_6556_MONOMER or MetaCyc_GJI4_7182_MONOMER or MetaCyc_GJI4_3658_MONOMER or MetaCyc_GJI4_3908_MONOMER or MetaCyc_GJI4_4187_MONOMER or MetaCyc_GJI4_4218_MONOMER or MetaCyc_GJI4_4733_MONOMER or MetaCyc_GJI4_6001_MONOMER or MetaCyc_GJI4_6237_MONOMER or MetaCyc_GJI4_2646_MONOMER

8. alcohol:azurin oxidoreductase, EC 1.1.9.1
   a primary alcohol + an oxidized azurin ⇌ aldehyde + a reduced azurin  (intracellular)
   Genes: MetaCyc_GJI4_6556_MONOMER or MetaCyc_GJI4_7182_MONOMER or MetaCyc_GJI4_3658_MONOMER or MetaCyc_GJI4_3908_MONOMER or MetaCyc_GJI4_4187_MONOMER or MetaCyc_GJI4_4218_MONOMER or MetaCyc_GJI4_4733_MONOMER or MetaCyc_GJI4_6237_MONOMER or MetaCyc_GJI4_2646_MONOMER
   KEGG R09480

9. MNXR37386_i, EC 1.1.2.7
   2 an oxidized cytochrome cL + a primary alcohol ⇌ 2 a reduced cytochrome cL + aldehyde  (intracellular)
   Genes: MetaCyc_GJI4_6556_MONOMER or MetaCyc_GJI4_7182_MONOMER or MetaCyc_GJI4_3658_MONOMER or MetaCyc_GJI4_3908_MONOMER or MetaCyc_GJI4_4187_MONOMER or MetaCyc_GJI4_4218_MONOMER or MetaCyc_GJI4_4733_MONOMER or MetaCyc_GJI4_6237_MONOMER or MetaCyc_GJI4_2646_MONOMER

10. primary_alcohol:NADP+ oxidoreductase, EC 1.1.1.2, 1.1.1.71
   H(+) + aldehyde + NADPH ⇌ NADP(+) + a primary alcohol  (intracellular)
   Genes: MetaCyc_GJI4_6556_MONOMER or MetaCyc_GJI4_7182_MONOMER or MetaCyc_GJI4_3658_MONOMER or MetaCyc_GJI4_3908_MONOMER or MetaCyc_GJI4_3921_MONOMER or MetaCyc_GJI4_4187_MONOMER or MetaCyc_GJI4_4218_MONOMER or MetaCyc_GJI4_4733_MONOMER or MetaCyc_GJI4_6237_MONOMER or MetaCyc_GJI4_2646_MONOMER or MetaCyc_GJI4_518_MONOMER
   KEGG R00625, R07328

11. MNXR61891_i, EC 3.2.1.31
   acceptor beta-D-glucuronoside + H2O ⇌ a primary alcohol + D-glucuronate  (intracellular)

12. phosphate-monoester phosphohydrolase, EC 3.1.3.1, 3.1.3.2
   a primary alcohol + phosphate ⇌ phosphate monoester (0) + H2O  (intracellular)
   Genes: MetaCyc_GJI4_4008_MONOMER or MetaCyc_GJI4_4009_MONOMER or MetaCyc_GJI4_3985_MONOMER or MetaCyc_GJI4_1929_MONOMER
   KEGG R00626

13. Glycerophosphodiester glycerophosphohydrolase, EC 3.1.4.46
   H2O + glycerol 1-phosphodiester ⇌ H(+) + sn-glycerol 3-phosphate(2-) + a primary alcohol  (intracellular)
   Genes: MetaCyc_GJI4_5022_MONOMER or MetaCyc_GJI4_307_MONOMER
   KEGG R00857

14. Carboxylic-ester hydrolase, EC 3.1.1.1
   H(+) + fatty acid anion + a primary alcohol ⇌ carboxylic ester + H2O  (intracellular)
   Genes: MetaCyc_GJI4_4816_MONOMER or MetaCyc_GJI4_5747_MONOMER
   KEGG R00630

15. MNXR57437_i, EC 1.11.2.3
   A + alkyl hydroperoxide ⇌ 2 a primary alcohol  (intracellular)
   Genes: MetaCyc_GJI4_5734_MONOMER or MetaCyc_GJI4_3379_MONOMER

16. MNXR61450_i, EC 1.11.1.15
   [protein]-disulfide + H2O + a primary alcohol ⇌ alkyl hydroperoxide + 2 peptidyl-cysteine  (intracellular)
   Genes: MetaCyc_GJI4_5809_MONOMER or MetaCyc_GJI4_4841_MONOMER

17. MNXR63926_i, EC 1.11.1.15
   thioredoxin + alkyl hydroperoxide ⇌ thioredoxin disulfide + H2O + a primary alcohol  (intracellular)
   Genes: MetaCyc_GJI4_5809_MONOMER or MetaCyc_GJI4_3504_MONOMER or MetaCyc_GJI4_4841_MONOMER

18. MNXR62107_i, EC 1.8.1.-
   H2O + NAD(+) + a primary alcohol ⇌ H(+) + NADH(2-) + alkyl hydroperoxide  (intracellular)
   Genes: MetaCyc_GJI4_4840_MONOMER

19. 2-Propyn-1-al:NAD+ oxidoreductase, EC 1.2.1.3
   H2O + prop-2-ynal + NAD(+) ⇌ 2 H(+) + NADH(2-) + propynoate  (intracellular)
   Genes: BCAL0064 or BCAL2623 or BCAM2468
   KEGG R02940

20. pyruvate:NAD+ 2-oxidoreductase (CoA-acetylating), EC 1.2.1.-, 1.2.1.51, 1.2.4.1, 1.8.1.4, 2.3.1.12
   CoA + pyruvate + NAD(+) ⇌ NADH(2-) + CO(2) + acetyl-CoA(4-)  (intracellular)
   Genes: BCAL1215 or BCAL1517 or BCAL1909 or BCAL1910 or BCAL1911 or BCAL2207 or BCAL2208 or BCAL2209 or BCAM1942 or BCAM1944 or BCAS0711 or MetaCyc_GJI4_4006_MONOMER
   KEGG R00209

21. Acetyl-CoA:carbon-dioxide ligase (ADP-forming), EC 6.4.1.2
   acetyl-CoA(4-) + Carboxybiotin-carboxyl-carrier protein ⇌ malonyl-CoA(5-) + Holo-[carboxylase]  (intracellular)
   Genes: BCAL0660 or BCAL2148 or BCAL3420 or BCAL3421 or BCAM0994
   KEGG R04386

22. biotin-carboxyl-carrier-protein:carbon-dioxide ligase (ADP-forming), EC 6.3.4.14
   ATP + bicarbonate + Holo-[carboxylase] ⇌ Carboxybiotin-carboxyl-carrier protein + ADP + phosphate  (intracellular)
   Genes: BCAL0660 or BCAL3421 or BCAL2148 or BCAL3420 or BCAM0994
   KEGG R04385

23. MNXR21332_i, EC 2.3.1.16
   CoA + 4-hydroxybenzoyl-acetyl-CoA ⇌ acetyl-CoA(4-) + 4-hydroxybenzoyl-CoA(4-)  (intracellular)
   Genes: MetaCyc_GJI4_7090_MONOMER or MetaCyc_GJI4_6210_MONOMER or MetaCyc_GJI4_431_MONOMER or MetaCyc_GJI4_3747_MONOMER or MetaCyc_GJI4_5249_MONOMER

24. MNXR63113_i, EC 2.3.1.16
   CoA + 3-oxodecanoyl-CoA ⇌ acetyl-CoA(4-) + octanoyl-CoA(4-)  (intracellular)
   Genes: MetaCyc_GJI4_7090_MONOMER or MetaCyc_GJI4_6210_MONOMER or MetaCyc_GJI4_431_MONOMER

25. MNXR22346_i, EC 3.1.2.-
   H2O + 3-[(3aS,4S,5R,7aS)-5-hydroxy-7a-methyl-1-oxo-octahydro-1H-inden-4-yl]-3-oxopropanoyl-CoA ⇌ H(+) + 3-[(3aS,4S,5R,7aS)-5-hydroxy-7a-methyl-1-oxo-octahydro-1H-indene-4-carboxylate + acetyl-CoA(4-)  (intracellular)

26. MNXR61995_i, EC 2.3.1.16
   CoA + 3-oxo-fatty acyl-CoA(4-) ⇌ acetyl-CoA(4-) + a 2,3,4-saturated fatty acyl CoA  (intracellular)
   Genes: MetaCyc_GJI4_7090_MONOMER or MetaCyc_GJI4_6210_MONOMER or MetaCyc_GJI4_431_MONOMER

27. MNXR61857_i, EC 1.3.8.-
   an oxidized electron-transfer flavoprotein + a 2,3,4-saturated fatty acyl CoA ⇌ a reduced electron-transfer flavoprotein + a trans-2-enoyl-CoA  (intracellular)
   Genes: MetaCyc_GJI4_6500_MONOMER or MetaCyc_GJI4_6688_MONOMER or MetaCyc_GJI4_6827_MONOMER or MetaCyc_GJI4_6899_MONOMER or MetaCyc_GJI4_7092_MONOMER or MetaCyc_GJI4_3750_MONOMER or MetaCyc_GJI4_3762_MONOMER or MetaCyc_GJI4_3868_MONOMER or MetaCyc_GJI4_3876_MONOMER or MetaCyc_GJI4_4266_MONOMER or MetaCyc_GJI4_4282_MONOMER or MetaCyc_GJI4_4972_MONOMER or MetaCyc_GJI4_5018_MONOMER or MetaCyc_GJI4_5252_MONOMER or MetaCyc_GJI4_5253_MONOMER or MetaCyc_GJI4_5256_MONOMER or MetaCyc_GJI4_5257_MONOMER or MetaCyc_GJI4_5272_MONOMER or MetaCyc_GJI4_5825_MONOMER or MetaCyc_GJI4_6068_MONOMER or MetaCyc_GJI4_6340_MONOMER or MetaCyc_GJI4_48_MONOMER or MetaCyc_GJI4_745_MONOMER or MetaCyc_GJI4_746_MONOMER or MetaCyc_GJI4_1356_MONOMER or MetaCyc_GJI4_1752_MONOMER or MetaCyc_GJI4_2281_MONOMER or MetaCyc_GJI4_2379_MONOMER or MetaCyc_GJI4_2380_MONOMER

28. MNXR20180_i, EC 1.3.8.1
   crotonoyl-CoA(4-) + a reduced electron-transfer flavoprotein ⇌ an oxidized electron-transfer flavoprotein + butanoyl-CoA  (intracellular)

29. MNXR62076_i, EC 1.3.8.-
   an oxidized electron-transfer flavoprotein + propanoyl-CoA ⇌ a reduced electron-transfer flavoprotein + acryloyl-CoA(4-)  (intracellular)

30. MNXR63112_i, EC 1.3.8.7
   an oxidized electron-transfer flavoprotein + decanoyl-CoA ⇌ a reduced electron-transfer flavoprotein + trans-dec-2-enoyl-CoA  (intracellular)
   Genes: MetaCyc_GJI4_6500_MONOMER or MetaCyc_GJI4_6688_MONOMER or MetaCyc_GJI4_6827_MONOMER or MetaCyc_GJI4_6899_MONOMER or MetaCyc_GJI4_7092_MONOMER or MetaCyc_GJI4_3750_MONOMER or MetaCyc_GJI4_3762_MONOMER or MetaCyc_GJI4_3868_MONOMER or MetaCyc_GJI4_3876_MONOMER or MetaCyc_GJI4_4266_MONOMER or MetaCyc_GJI4_4282_MONOMER or MetaCyc_GJI4_4972_MONOMER or MetaCyc_GJI4_5018_MONOMER or MetaCyc_GJI4_5252_MONOMER or MetaCyc_GJI4_5253_MONOMER or MetaCyc_GJI4_5256_MONOMER or MetaCyc_GJI4_5257_MONOMER or MetaCyc_GJI4_5272_MONOMER or MetaCyc_GJI4_5825_MONOMER or MetaCyc_GJI4_6068_MONOMER or MetaCyc_GJI4_6340_MONOMER or MetaCyc_GJI4_48_MONOMER or MetaCyc_GJI4_745_MONOMER or MetaCyc_GJI4_746_MONOMER or MetaCyc_GJI4_1356_MONOMER or MetaCyc_GJI4_1752_MONOMER or MetaCyc_GJI4_2281_MONOMER or MetaCyc_GJI4_2379_MONOMER or MetaCyc_GJI4_2380_MONOMER

31. MNXR62459_i, EC 1.3.8.7
   an oxidized electron-transfer flavoprotein + a medium-chain 2,3,4-saturated fatty acyl CoA ⇌ a reduced electron-transfer flavoprotein + a medium-chain trans-2,3-dehydroacyl-CoA  (intracellular)
   Genes: MetaCyc_GJI4_6500_MONOMER or MetaCyc_GJI4_6688_MONOMER or MetaCyc_GJI4_6827_MONOMER or MetaCyc_GJI4_6899_MONOMER or MetaCyc_GJI4_7092_MONOMER or MetaCyc_GJI4_3750_MONOMER or MetaCyc_GJI4_3762_MONOMER or MetaCyc_GJI4_3868_MONOMER or MetaCyc_GJI4_3876_MONOMER or MetaCyc_GJI4_4266_MONOMER or MetaCyc_GJI4_4282_MONOMER or MetaCyc_GJI4_4972_MONOMER or MetaCyc_GJI4_5018_MONOMER or MetaCyc_GJI4_5252_MONOMER or MetaCyc_GJI4_5253_MONOMER or MetaCyc_GJI4_5256_MONOMER or MetaCyc_GJI4_5257_MONOMER or MetaCyc_GJI4_5272_MONOMER or MetaCyc_GJI4_5825_MONOMER or MetaCyc_GJI4_6068_MONOMER or MetaCyc_GJI4_6340_MONOMER or MetaCyc_GJI4_48_MONOMER or MetaCyc_GJI4_745_MONOMER or MetaCyc_GJI4_746_MONOMER or MetaCyc_GJI4_1356_MONOMER or MetaCyc_GJI4_1752_MONOMER or MetaCyc_GJI4_2281_MONOMER or MetaCyc_GJI4_2379_MONOMER or MetaCyc_GJI4_2380_MONOMER

32. MNXR36760_i, EC 1.3.8.5
   an oxidized electron-transfer flavoprotein + 2-methylbutanoyl-CoA ⇌ a reduced electron-transfer flavoprotein + 2-methylbut-2-enoyl-CoA  (intracellular)

33. MNXR61470_i, EC 1.5.5.1
   a reduced electron-transfer flavoprotein + L-glutamine residue ⇌ an ubiquinol + an oxidized electron-transfer flavoprotein  (intracellular)
   Genes: MetaCyc_GJI4_7091_MONOMER

34. MNXR62271_i, EC 1.1.5.5
   ethanol + L-glutamine residue ⇌ an ubiquinol + acetaldehyde  (intracellular)
   Genes: MetaCyc_GJI4_6556_MONOMER or MetaCyc_GJI4_7182_MONOMER or MetaCyc_GJI4_3658_MONOMER or MetaCyc_GJI4_3908_MONOMER or MetaCyc_GJI4_4187_MONOMER or MetaCyc_GJI4_4218_MONOMER or MetaCyc_GJI4_4733_MONOMER or MetaCyc_GJI4_6237_MONOMER or MetaCyc_GJI4_2646_MONOMER

35. MNXR64189_i, EC 1.3.5.1
   succinate(2-) + L-glutamine residue ⇌ an ubiquinol + fumarate(2-)  (intracellular)
   Genes: MetaCyc_GJI4_4589_MONOMER

36. MNXR63900_i, EC 1.1.5.3
   L-glutamine residue + sn-glycerol 3-phosphate(2-) ⇌ an ubiquinol + glycerone phosphate  (intracellular)
   Genes: MetaCyc_GJI4_4729_MONOMER

37. MNXR61449_i, EC 1.10.2.2
   2 a reduced c-type cytochrome + L-glutamine residue ⇌ an ubiquinol + 2 ferricytochrome c  (intracellular)
   Genes: MetaCyc_GJI4_350_MONOMER

38. MNXR62394_i, EC 1.2.5.1
   H2O + pyruvate + L-glutamine residue ⇌ CO(2) + an ubiquinol + acetate  (intracellular)
   Genes: MetaCyc_GJI4_4006_MONOMER

39. MNXR63912_i, EC 1.6.5.3, 1.6.5.9
   H(+) + NADH(2-) + L-glutamine residue ⇌ an ubiquinol + NAD(+)  (intracellular)
   Genes: MetaCyc_GJI4_2391_MONOMER or MetaCyc_GJI4_2393_MONOMER

40. MNXR63906_i, EC 1.10.3.-
   4 H(+) + 2 H2O + 2 L-glutamine residue ⇌ 4 H(+) + 2 an ubiquinol + dioxygen  (intracellular)
   Genes: MetaCyc_GJI4_811_MONOMER or MetaCyc_GJI4_812_MONOMER or MetaCyc_GJI4_2190_MONOMER or MetaCyc_GJI4_2191_MONOMER

41. MNXR62587_i, EC 1.10.3.10, 1.10.3.11
   5 H(+) + 2 H2O + 2 L-glutamine residue ⇌ 5 H(+) + 2 an ubiquinol + dioxygen  (intracellular)
   Genes: MetaCyc_GJI4_811_MONOMER or MetaCyc_GJI4_812_MONOMER or MetaCyc_GJI4_2190_MONOMER or MetaCyc_GJI4_2191_MONOMER

42. MNXR63907_i, EC 1.10.3.10
   8 H(+) + 2 H2O + 2 L-glutamine residue ⇌ 8 H(+) + 2 an ubiquinol + dioxygen  (intracellular)
   Genes: MetaCyc_GJI4_2188_MONOMER or MetaCyc_GJI4_2189_MONOMER or MetaCyc_GJI4_2190_MONOMER

43. MNXR62045_i, EC 1.6.5.3
   5 H(+) + NADH(2-) + L-glutamine residue ⇌ 4 H(+) + an ubiquinol + NAD(+)  (intracellular)
   Genes: MetaCyc_GJI4_2391_MONOMER or MetaCyc_GJI4_2393_MONOMER or MetaCyc_GJI4_2192_MONOMER or MetaCyc_GJI4_2384_MONOMER or MetaCyc_GJI4_2385_MONOMER or MetaCyc_GJI4_2386_MONOMER or MetaCyc_GJI4_2387_MONOMER or MetaCyc_GJI4_2388_MONOMER or MetaCyc_GJI4_2389_MONOMER or MetaCyc_GJI4_2390_MONOMER or MetaCyc_GJI4_2392_MONOMER or MetaCyc_GJI4_2394_MONOMER or MetaCyc_GJI4_2395_MONOMER or MetaCyc_GJI4_2396_MONOMER or MetaCyc_GJI4_2397_MONOMER

44. MNXR63940_i, EC 1.7.99.4
   nitrite + H2O + L-glutamine residue ⇌ an ubiquinol + nitrate  (intracellular)
   Genes: MetaCyc_GJI4_5310_MONOMER

45. MNXR63948_i, EC 1.3.5.2, 1.3.99.11
   (S)-dihydroorotate + L-glutamine residue ⇌ an ubiquinol + orotate  (intracellular)
   Genes: MetaCyc_GJI4_1638_MONOMER

46. MNXR61961_i, EC 1.1.5.2
   beta-D-glucose + L-glutamine residue ⇌ an ubiquinol + D-glucono-1,5-lactone  (intracellular)

47. MNXR21696_i, EC 2.1.1.64
   H(+) + an ubiquinol + S-adenosyl-L-homocysteine ⇌ S-adenosyl-L-methionine + a demethylated ubiquinol  (intracellular)
   Genes: MetaCyc_GJI4_3019_MONOMER

48. MNXR49040_i, EC 2.8.1.6
   H(+) + biotin + 2 5'-deoxyadenosine + 2 L-methionine zwitterion + an unsulfurated sulfur acceptor ⇌ dethiobiotin(1-) + 2 S-adenosyl-L-methionine + S-sulfanyl-[acceptor]  (intracellular)
   Genes: MetaCyc_GJI4_692_MONOMER

49. MNXR49860_i, EC 2.8.1.-
   H(+) + S-adenosyl-L-homocysteine + 5'-deoxyadenosine + L-methionine zwitterion + an unsulfurated sulfur acceptor + 2-methylthio-N-6-isopentyl adenosine-37 tRNA ⇌ 2 S-adenosyl-L-methionine + N-6-isopentyl adenosine-37 tRNA + S-sulfanyl-[acceptor]  (intracellular)
   Genes: MetaCyc_GJI4_4590_MONOMER or MetaCyc_GJI4_936_MONOMER

50. MNXR49618_i
   an L-cysteine desulfurase + S-sulfanyl-[acceptor] ⇌ an [L-cysteine desulfurase]-S-sulfanyl-L-cysteine + a sulfur acceptor  (intracellular)
   Genes: MetaCyc_GJI4_4356_MONOMER or MetaCyc_GJI4_2244_MONOMER or MetaCyc_GJI4_4080_MONOMER

51. MNXR22178_i, EC 2.8.1.11
   a carboxy-adenylated small subunit of molybdopterin synthase + an [L-cysteine desulfurase]-S-sulfanyl-L-cysteine ⇌ a thiocarboxylated small subunit of molybdopterin synthase + AMP + an L-cysteine desulfurase  (intracellular)

52. MNXR63500_i, EC 2.8.1.12
   2 a small subunit of molybdopterin synthase + molybdopterin(3-) ⇌ 2 a thiocarboxylated small subunit of molybdopterin synthase + precursor Z + H2O  (intracellular)

53. MNXR9544_i, EC 4.1.99.18
   diphosphate(3-) + precursor Z ⇌ GTP  (intracellular)
   Genes: MetaCyc_GJI4_6380_MONOMER

54. MNXR22265_i
   AMP + an L-cysteine desulfurase + a thiocarboxy-adenylated-[ThiS-Protein] ⇌ an [L-cysteine desulfurase]-S-sulfanyl-L-cysteine + a carboxy-adenylated-[ThiS sulfur-carrier protein]  (intracellular)

55. MNXR24160_i, EC 2.8.1.7
   L-cysteine zwitterion + an L-cysteine desulfurase ⇌ L-alanine zwitterion + an [L-cysteine desulfurase]-S-sulfanyl-L-cysteine  (intracellular)
   Genes: MetaCyc_GJI4_4356_MONOMER or MetaCyc_GJI4_2244_MONOMER or MetaCyc_GJI4_4080_MONOMER

56. MNXR37414_i, EC 2.3.1.47
   H(+) + a pimelyl-[acp] + L-alanine zwitterion ⇌ 8-amino-7-oxononanoic acid zwitterion + CO(2) + holo-[acyl-carrier protein]  (intracellular)
   Genes: MetaCyc_GJI4_694_MONOMER

57. MNXR64076_i, EC 2.3.1.179
   a cis,cis-delta15,27-C46:2-[acp] + a malonyl-[acp] ⇌ a cis,cis-delta17,29-3-oxo-C48:2-[acp] + CO(2) + holo-[acyl-carrier protein]  (intracellular)
   Genes: MetaCyc_GJI4_863_MONOMER

58. MNXR64079_i, EC 1.1.1.100
   H(+) + a cis,cis-delta17,29-3-oxo-C48:2-[acp] + NADPH ⇌ a cis,cis-delta17,29-3-hydroxyC48:2-[acp] + NADP(+)  (intracellular)
   Genes: MetaCyc_GJI4_5630_MONOMER or MetaCyc_GJI4_2679_MONOMER or MetaCyc_GJI4_5279_MONOMER or MetaCyc_GJI4_1024_MONOMER or MetaCyc_GJI4_2934_MONOMER

59. squalene synthase, EC 2.5.1.21
   H(+) + 2 Farnesyl diphosphate + NADPH ⇌ 2 diphosphate(3-) + squalene + NADP(+)  (intracellular)
   Genes: BCAM1397A or MetaCyc_GJI4_5023_MONOMER or MetaCyc_GJI4_6474_MONOMER or MetaCyc_GJI4_2045_MONOMER
   KEGG R06223

60. MNXR64031_i, EC 1.1.1.100
   H(+) + a cis,cis-delta13,25-3-oxo-C44:2-[acp] + NADPH ⇌ a cis,cis-delta13,25-3-hydroxyC44:2-[acp] + NADP(+)  (intracellular)
   Genes: MetaCyc_GJI4_5630_MONOMER or MetaCyc_GJI4_2679_MONOMER or MetaCyc_GJI4_5279_MONOMER or MetaCyc_GJI4_1024_MONOMER or MetaCyc_GJI4_2934_MONOMER

61. MNXR64012_i, EC 1.1.1.100
   H(+) + a cis-delta19-3-oxo-C38:1-[acp] + NADPH ⇌ a cis-delta19-3-hydroxyC38:1-[acp] + NADP(+)  (intracellular)
   Genes: MetaCyc_GJI4_5630_MONOMER or MetaCyc_GJI4_2679_MONOMER

62. MNXR64043_i, EC 1.1.1.100
   H(+) + a cis-delta21-3-oxo-C40:1-[acp] + NADPH ⇌ a cis-delta21-3-hydroxyC40:1-[acp] + NADP(+)  (intracellular)
   Genes: MetaCyc_GJI4_5630_MONOMER or MetaCyc_GJI4_2679_MONOMER

63. MNXR23882_i, EC 1.1.1.100
   H(+) + NADPH + a 3-oxo-palmitoyl-[acp] ⇌ an (R)-3-hydroxypalmitoyl-[acp] + NADP(+)  (intracellular)
   Genes: MetaCyc_GJI4_5630_MONOMER or MetaCyc_GJI4_2679_MONOMER

64. MNXR20008_i, EC 4.2.1.59
   H2O + a trans hexadecenoyl-[acp] ⇌ an (R)-3-hydroxypalmitoyl-[acp]  (intracellular)

65. MNXR64021_i, EC 1.1.1.100
   H(+) + a cis-delta11-3-oxo-C30:1-[acp] + NADPH ⇌ a cis-delta11-3-hydroxyC30:1-[acp] + NADP(+)  (intracellular)
   Genes: MetaCyc_GJI4_5630_MONOMER or MetaCyc_GJI4_2679_MONOMER

66. MNXR64035_i, EC 1.1.1.100
   H(+) + a cis-delta9-3-oxo-C28:1-[acp] + NADPH ⇌ a cis-delta9-3-hydroxyC28:1-[acp] + NADP(+)  (intracellular)
   Genes: MetaCyc_GJI4_5630_MONOMER or MetaCyc_GJI4_2679_MONOMER

67. MNXR21506_i, EC 1.1.1.100
   H(+) + a 3-oxo-glutaryl-[acp] methyl ester + NADPH ⇌ a 3R-hydroxyglutaryl-[acp] methyl ester + NADP(+)  (intracellular)
   Genes: MetaCyc_GJI4_5630_MONOMER or MetaCyc_GJI4_2679_MONOMER

68. MNXR21507_i, EC 4.2.1.59
   a 3R-hydroxyglutaryl-[acp] methyl ester ⇌ an enoylglutaryl-[acp] methyl ester + H2O  (intracellular)

69. MNXR21508_i, EC 1.3.1.10
   H(+) + an enoylglutaryl-[acp] methyl ester + NADPH ⇌ a glutaryl-[acp] methyl ester + NADP(+)  (intracellular)

70. MNXR37413_i, EC 2.3.1.41
   a 3-oxo-pimelyl-[acp] methyl ester + CO(2) + holo-[acyl-carrier protein] ⇌ a glutaryl-[acp] methyl ester + a malonyl-[acp]  (intracellular)
   Genes: MetaCyc_GJI4_3865_MONOMER or MetaCyc_GJI4_3873_MONOMER or MetaCyc_GJI4_3874_MONOMER or MetaCyc_GJI4_1022_MONOMER or MetaCyc_GJI4_1026_MONOMER or MetaCyc_GJI4_2932_MONOMER or MetaCyc_GJI4_2936_MONOMER

71. MNXR64010_i, EC 2.3.1.179
   a cis,cis-delta11,29-C48:2-[acp] + a malonyl-[acp] ⇌ a cis,cis-delta13,31-3-oxo-C50:2-[acp] + CO(2) + holo-[acyl-carrier protein]  (intracellular)
   Genes: MetaCyc_GJI4_863_MONOMER

72. MNXR64011_i, EC 1.1.1.100
   H(+) + a cis,cis-delta13,31-3-oxo-C50:2-[acp] + NADPH ⇌ a cis,cis-delta13,31-3-hydroxy C50:2-[acp] + NADP(+)  (intracellular)
   Genes: MetaCyc_GJI4_5630_MONOMER or MetaCyc_GJI4_2679_MONOMER or MetaCyc_GJI4_5279_MONOMER or MetaCyc_GJI4_1024_MONOMER or MetaCyc_GJI4_2934_MONOMER

73. MNXR23888_i, EC 1.1.1.100
   H(+) + a 3-oxo-petroslinoyl-[acp] + NADPH ⇌ a (R)-3-hydroxypetroselinoyl-[acp] + NADP(+)  (intracellular)
   Genes: MetaCyc_GJI4_5630_MONOMER or MetaCyc_GJI4_2679_MONOMER

74. MNXR64039_i, EC 1.1.1.100
   H(+) + a cis-delta13-3-oxo-C32:1-[acp] + NADPH ⇌ a cis-delta13-3-hydroxyC32:1-[acp] + NADP(+)  (intracellular)
   Genes: MetaCyc_GJI4_5630_MONOMER or MetaCyc_GJI4_2679_MONOMER

75. MNXR64051_i, EC 1.1.1.100
   H(+) + a cis-delta15-3-oxo-C34:1-[acp] + NADPH ⇌ a cis-delta15-3-hydroxyC34:1-[acp] + NADP(+)  (intracellular)
   Genes: MetaCyc_GJI4_5630_MONOMER or MetaCyc_GJI4_2679_MONOMER

76. MNXR64059_i, EC 1.1.1.100
   H(+) + a cis,cis-delta19,37-3-oxo-C56:2-[acp] + NADPH ⇌ a cis,cis-delta19,37-3-hydroxy-C56:2-[acp] + NADP(+)  (intracellular)
   Genes: MetaCyc_GJI4_5630_MONOMER or MetaCyc_GJI4_2679_MONOMER or MetaCyc_GJI4_5279_MONOMER or MetaCyc_GJI4_1024_MONOMER or MetaCyc_GJI4_2934_MONOMER

77. MNXR64065_i, EC 1.1.1.100
   H(+) + a cis,cis-delta15,27-3-oxo-C46:2-[acp] + NADPH ⇌ a cis,cis-delta15,27-3-hydroxyC46:2-[acp] + NADP(+)  (intracellular)
   Genes: MetaCyc_GJI4_5630_MONOMER or MetaCyc_GJI4_2679_MONOMER or MetaCyc_GJI4_5279_MONOMER or MetaCyc_GJI4_1024_MONOMER or MetaCyc_GJI4_2934_MONOMER

78. MNXR64073_i, EC 1.1.1.100
   H(+) + a cis,cis-delta9,27-3-oxo-C46:2-[acp] + NADPH ⇌ a cis,cis-delta9,27-3-hydroxyC46:2-[acp] + NADP(+)  (intracellular)
   Genes: MetaCyc_GJI4_5630_MONOMER or MetaCyc_GJI4_2679_MONOMER or MetaCyc_GJI4_5279_MONOMER or MetaCyc_GJI4_1024_MONOMER or MetaCyc_GJI4_2934_MONOMER

79. MNXR64052_i, EC 1.1.1.100
   H(+) + a cis-delta7-3-oxo-C26:1-[acp] + NADPH ⇌ a cis-delta7-3-hydroxyC26:1-[acp] + NADP(+)  (intracellular)
   Genes: MetaCyc_GJI4_5630_MONOMER or MetaCyc_GJI4_2679_MONOMER

80. MNXR23878_i, EC 1.1.1.100
   H(+) + NADPH + a 3-oxo-myristoyl-[acp] ⇌ NADP(+) + an (3R)-3-hydroxymyristoyl-[acp]  (intracellular)
   Genes: MetaCyc_GJI4_5630_MONOMER or MetaCyc_GJI4_2679_MONOMER

81. MNXR38093_i, EC 2.3.1.191
   H(+) + UDP-2,3-bis(3-hydroxytetradecanoyl)-D-glucosamine(2-) + holo-[acyl-carrier protein] ⇌ UDP-3-O-[(3R)-3-hydroxytetradecanoyl]-D-glucosamine(1-) + an (3R)-3-hydroxymyristoyl-[acp]  (intracellular)
   Genes: MetaCyc_GJI4_2119_MONOMER

82. MNXR23879_i, EC 4.2.1.59
   H2O + a trans tetradec-2-enoyl-[acp] ⇌ an (3R)-3-hydroxymyristoyl-[acp]  (intracellular)
   Genes: MetaCyc_GJI4_2118_MONOMER

83. MNXR38095_i, EC 2.3.1.129
   UDP-N-acetyl-alpha-D-glucosamine(2-) + an (3R)-3-hydroxymyristoyl-[acp] ⇌ UDP-3-O-[(3R)-3-hydroxytetradecanoyl]-N-acetyl-alpha-D-glucosamine + holo-[acyl-carrier protein]  (intracellular)
   Genes: MetaCyc_GJI4_2117_MONOMER

84. MNXR63989_i, EC 2.3.1.181
   an octanoyl-[acp] + lipoylprotein ⇌ a [lipoyl-carrier protein] N6-octanoyl-L-lysine + holo-[acyl-carrier protein]  (intracellular)
   Genes: MetaCyc_GJI4_737_MONOMER

85. MNXR63877_i
   ATP + octanoate + lipoylprotein ⇌ diphosphate(3-) + AMP + a [lipoyl-carrier protein] N6-octanoyl-L-lysine  (intracellular)

86. MNXR63990_i, EC 2.8.1.8
   2 5'-deoxyadenosine + 2 L-methionine zwitterion + a [lipoyl-carrier protein] N6-lipoyl-L-lysine ⇌ 2 S-adenosyl-L-methionine + a [lipoyl-carrier protein] N6-octanoyl-L-lysine + 2 hydrogen sulfide  (intracellular)
   Genes: MetaCyc_GJI4_738_MONOMER or MetaCyc_GJI4_1944_MONOMER

87. S-Adenosyl-L-methionine:histone-L-lysine N6-methyltransferase, EC 2.1.1.43
   H(+) + histone N6-methyl-L-lysine + S-adenosyl-L-homocysteine ⇌ S-adenosyl-L-methionine + histone-L-lysine  (intracellular)
   Genes: MetaCyc_GJI4_6_MONOMER
   KEGG R03938

88. MNXR49698_i, EC 2.1.1.-
   S-adenosyl-L-homocysteine + a methylated methyl acceptor ⇌ S-adenosyl-L-methionine + a demethylated methyl acceptor  (intracellular)

89. MNXR49369_i
   H(+) + monomethyl proline + a demethylated methyl acceptor ⇌ L-proline + a methylated methyl acceptor  (intracellular)
   Genes: MetaCyc_GJI4_5954_MONOMER

90. MNXR49368_i
   H(+) + stachydrine + a demethylated methyl acceptor ⇌ monomethyl proline + a methylated methyl acceptor  (intracellular)

91. MNXR36926_i, EC 3.4.13.9
   L-proline + an L-amino acid ⇌ a dipeptide with proline at carboxy terminal + H2O  (intracellular)
   Genes: MetaCyc_GJI4_4406_MONOMER

92. MNXR61747_i, EC 3.4.11.5
   L-proline + a peptide ⇌ a L-prolyl peptide + H2O  (intracellular)
   Genes: MetaCyc_GJI4_4863_MONOMER or MetaCyc_GJI4_5999_MONOMER

93. S-adenosyl-L-methionine:(E)-prop-1-ene-1,2,3-tricarboxylate 2'-O-methyltransferase, EC 2.1.1.144
   trans-aconitate(3-) + S-adenosyl-L-methionine ⇌ S-adenosyl-L-homocysteine + (2E)-3-(methoxycarbonyl)pent-2-enedioate(2-)  (intracellular)
   Genes: MetaCyc_GJI4_4024_MONOMER
   KEGG R05763

94. MNXR32316_i, EC 2.1.1.152
   H(+) + S-adenosyl-L-homocysteine + acetate + precorrin-6A ⇌ precorrin-5(8-) + S-adenosyl-L-methionine + H2O  (intracellular)

95. MNXR9219_i, EC 2.1.1.196
   2 H(+) + S-adenosyl-L-methionine + cobalt-precorrin-7 ⇌ CO(2) + S-adenosyl-L-homocysteine + cobalt-precorrin-8x  (intracellular)

96. MNXR37818_i
   cobalt-precorrin-8x ⇌ cobyrinate  (intracellular)
   Genes: MetaCyc_GJI4_1757_MONOMER

97. MNXR63614_i, EC 6.3.5.11
   2 H2O + 2 ATP + 2 L-glutamine zwitterion + cobyrinate ⇌ 3 H(+) + 2 ADP + 2 L-glutamate + 2 phosphate + cob(II)yrinic acid a,c diamide(4-)  (intracellular)
   Genes: MetaCyc_GJI4_1734_MONOMER

98. MNXR62101_i, EC 1.16.8.1
   3 H(+) + flavin mononucleotide + 2 cob(I)yrinate a,c-diamide ⇌ FMNH2 + 2 cob(II)yrinic acid a,c diamide(4-)  (intracellular)

99. MNXR23444_i, EC 1.14.99.40
   H(+) + NADH(2-) + FMNH2 + dioxygen ⇌ 5,6-dimethylbenzimidazole + D-erythrose 4-phosphate(2-) + unknown + NAD(+)  (intracellular)

100. MNXR24134_i
   selenophosphate + tRNA containing 5-methylaminomethyl-2-thiouridylate ⇌ tRNA containing 5-methylaminomethyl-2-selenouridine + unknown  (intracellular)
   Genes: MetaCyc_GJI4_1673_MONOMER

101. 2-Oxoglutarate dehydrogenase complex, EC 1.2.1.52, 1.2.4.2, 1.8.1.4, 2.3.1.61
   CoA + 2-oxoglutarate + NAD(+) ⇌ NADH(2-) + CO(2) + succinyl-CoA(5-)  (intracellular)
   Genes: BCAL1215 or BCAL1515 or BCAL1516 or BCAL1517 or BCAL2207
   KEGG R08549

102. 3-methyl-2-oxobutanoate:[dihydrolipoyllysine-residue (2-methylpropanoyl)transferase] lipoyllysine 2-oxidoreductase (decarboxylating, acceptor-2-methylpropanoylating), EC 1.2.4.4
   H(+) + 3-methyl-2-oxobutanoate + Enzyme N6-(lipoyl)lysine ⇌ CO(2) + [Dihydrolipoyllysine-residue (2-methylpropanoyl)transferase] S-(2-methylpropanoyl)dihydrolipoyllysine  (intracellular)
   Genes: BCAL1212 or BCAL1213
   KEGG R01701

103. (S)-3-Methyl-2-oxopentanoate:[dihydrolipoyllysine-residue (2-methylpropanoyl)transferase] lipoyllysine 2-oxidoreductase (decarboxylating, acceptor-2-methylpropanoylating), EC 1.2.4.4
   H(+) + (S)-3-methyl-2-oxovalerate + Enzyme N6-(lipoyl)lysine ⇌ CO(2) + [Dihydrolipoyllysine-residue (2-methylpropanoyl)transferase] S-(2-methylbutanoyl)dihydrolipoyllysine  (intracellular)
   Genes: BCAL1212 or BCAL1213
   KEGG R04225

104. 4-methyl-2-oxopentanoate:[dihydrolipoyllysine-residue (2-methylpropanoyl)transferase] lipoyllysine 2-oxidoreductase (decarboxylating, acceptor-2-methylpropanoylating), EC 1.2.4.4
   H(+) + 4-methyl-2-oxopentanoate + Enzyme N6-(lipoyl)lysine ⇌ CO(2) + [Dihydrolipoyllysine-residue (2-methylpropanoyl)transferase] S-(3-methylbutanoyl)dihydrolipoyllysine  (intracellular)
   Genes: BCAL1212 or BCAL1213
   KEGG R01702

105. 2-oxoglutarate:[dihydrolipoyllysine-residue succinyltransferase]-lipoyllysine 2-oxidoreductase (decarboxylating, acceptor-succinylating), EC 1.2.4.2
   2 H(+) + 2-oxoglutarate + Enzyme N6-(lipoyl)lysine ⇌ CO(2) + [Dihydrolipoyllysine-residue succinyltransferase] S-succinyldihydrolipoyllysine  (intracellular)
   Genes: BCAL1215 or BCAL1515 or BCAL1516 or BCAL1517 or BCAL2207
   KEGG R01700

106. R09094
   H(+) + formate ⇌ CO(2) + H2  (intracellular)
   Genes: BCAL2976 or BCAL2977 or BCAL2978 or BCAL2979 or BCAM1017 or BCAM1019 or BCAM1020
   KEGG R09094

107. RXN-13158.c, EC 1.1.1.85
   NAD(+) + (2R,3S)-3-isopropylmalate(2-) ⇌ NADH(2-) + CO(2) + 4-methyl-2-oxopentanoate  (intracellular)
   Genes: BCAM0985 or MetaCyc_GJI4_4608_MONOMER
   KEGG R10052

108. MNXR61998_i, EC 1.2.4.4
   H(+) + 4-methyl-2-oxopentanoate + an [apo BCAA dehydrogenase E2 protein] N6-lipoyl-L-lysine ⇌ a [apo BCAA dehydrogenase E2 protein] N6-S-[3-methylbutanoyl]dihydrolipoyl-L-lysine + CO(2)  (intracellular)
   Genes: MetaCyc_GJI4_1242_MONOMER or MetaCyc_GJI4_1243_MONOMER

109. MNXR57132_i, EC 1.2.7.4
   H(+) + CO(2) + reduced ferredoxin ⇌ oxidized ferredoxin + H2O + carbon monoxide  (intracellular)

110. MNXR61853_i, EC 2.3.1.169
   CoA + a [methyl-Co(III) corrinoid Fe-S protein] + carbon monoxide ⇌ acetyl-CoA(4-) + a [Co(I) corrinoid Fe-S protein]  (intracellular)
   Genes: MetaCyc_GJI4_7222_MONOMER or MetaCyc_GJI4_1316_MONOMER